One subsystem of phaeogem Ectocarpus sp2 MALE, a genome-scale metabolic model of Ectocarpus: 5 reactions and 15 genes.

1. Carbon-dioxide:L-glutamine amido-ligase (ADP-forming,
   2 ATP + L-glutamine + hydrogencarbonate + H2O => L-glutamate + carbamoyl phosphate + 2 ADP + phosphate + 2 H+  (cytosol)
   Genes: (Ecto_sp2_M_contig7107_14118_1) or (Ecto_sp2_M_contig250_6953_1) or (Ecto_sp2_M_contig1018_159_1) or (Ecto_sp2_M_contig1018_161_1) or (Ecto_sp2_M_contig1018_160_1) or (Ecto_sp2_M_contig2884_7842_1) or (Ecto_sp2_M_contig17485_4527_1) or (Ecto_sp2_M_contig1018_161_1 and Ecto_sp2_M_contig1018_162_1 and Ecto_sp2_M_contig250_6953_1) or (Ecto_sp2_M_contig18813_5055_1) or (Ecto_sp2_M_contig6450_13347_1 and Ecto_sp2_M_contig10994_783_1 and Ecto_sp2_M_contig17485_4527_1 and Ecto_sp2_M_contig7107_14118_1) or (Ecto_sp2_M_contig10994_783_1 and Ecto_sp2_M_contig7107_14118_1) or (Ecto_sp2_M_contig6450_13347_1) or (Ecto_sp2_M_contig1018_162_1) or (Ecto_sp2_M_contig6450_13347_1 and Ecto_sp2_M_contig17485_4527_1)

2. Carbamoyl-phosphate:L-aspartate carbamoyltransferase
   L-aspartate + carbamoyl phosphate <=> H+ + N-carbamoyl-L-aspartate + phosphate  (cytosol)
   Genes: (Ecto_sp2_M_contig1018_161_1 and Ecto_sp2_M_contig1018_162_1 and Ecto_sp2_M_contig250_6953_1) or (Ecto_sp2_M_contig1018_159_1) or (Ecto_sp2_M_contig1018_160_1) or (Ecto_sp2_M_contig250_6953_1) or (Ecto_sp2_M_contig1018_162_1) or (Ecto_sp2_M_contig1018_161_1) or (Ecto_sp2_M_contig18813_5055_1)

3. (S)-Dihydroorotate amidohydrolase
   (S)-dihydroorotate + H2O <=> H+ + N-carbamoyl-L-aspartate  (cytosol)
   Genes: (Ecto_sp2_M_contig792_14922_1) or (Ecto_sp2_M_contig1018_161_1 and Ecto_sp2_M_contig1018_162_1 and Ecto_sp2_M_contig250_6953_1) or (Ecto_sp2_M_contig1018_159_1) or (Ecto_sp2_M_contig1018_160_1) or (Ecto_sp2_M_contig250_6953_1) or (Ecto_sp2_M_contig1018_162_1) or (Ecto_sp2_M_contig1018_161_1) or (Ecto_sp2_M_contig18813_5055_1)

4. dihydoorotic acid dehydrogenase (quinone8)
   an electron-transfer quinone + (S)-dihydroorotate => an electron-transfer quinol + orotate  (cytosol)
   Genes: (predicted_Ecto_sp5_F_contig7243_14584_1_vs_Ecto-sp2_M_contig2184) or (predicted_S_firma_M_contig9880_20866_1_vs_Ecto-sp2_M_contig2184)

5. Orotidine-5'-phosphate:pyrophosphate phosphoribosyltransferase
   orotidine 5'-phosphate + diphosphate <=> 5-phospho-α-D-ribose 1-diphosphate + orotate  (cytosol)
   Genes: Ecto_sp2_M_contig16871_4254_1

Genes: Ecto_sp2_M_contig1018_161_1, Ecto_sp2_M_contig1018_162_1, Ecto_sp2_M_contig250_6953_1, Ecto_sp2_M_contig1018_159_1, Ecto_sp2_M_contig1018_160_1, Ecto_sp2_M_contig18813_5055_1, Ecto_sp2_M_contig7107_14118_1, Ecto_sp2_M_contig2884_7842_1, Ecto_sp2_M_contig17485_4527_1, Ecto_sp2_M_contig6450_13347_1, Ecto_sp2_M_contig10994_783_1, Ecto_sp2_M_contig792_14922_1, predicted_Ecto_sp5_F_contig7243_14584_1_vs_Ecto-sp2_M_contig2184, predicted_S_firma_M_contig9880_20866_1_vs_Ecto-sp2_M_contig2184, Ecto_sp2_M_contig16871_4254_1

Subsystem: UMP biosynthesis I